One subsystem of bin1 (pavan-kumar-s/community_modelling), a genome-scale metabolic model of an organism or community that the file does not name: 10 reactions and 6 genes.

1. murein D,D-carboxypeptidase (murein5p5p) (periplasm), EC 3.4.16.4
   H2O + two linked disacharide pentapeptide murein units (uncrosslinked, middle of chain) ⇌ D-Alanine + two linked disacharide pentapeptide and tetrapeptide murein units (uncrosslinked, middle of chain)  (cytosol)
   Genes: NODE_1_1008958_1010823 or NODE_1_465733_467370 or NODE_3_432431_430572 or NODE_5_251236_252879 or NODE_8_260901_258346

2. murein D,D-carboxypeptidase (murein5px4p) (periplasm), EC 3.4.16.4
   D-Alanine + two disacharide linked murein units, tetrapeptide corsslinked tetrapeptide (A2pm->D-ala) (middle of chain) → H2O + two disacharide linked murein units, pentapeptide crosslinked tetrapeptide (A2pm->D-ala) (middle of chain)  (cytosol)
   Genes: NODE_1_1008958_1010823 or NODE_1_465733_467370 or NODE_3_432431_430572 or NODE_5_251236_252879 or NODE_8_260901_258346

3. murein L,D-carboxypeptidase (murein5px4p) (periplasm), EC 3.4.17.13
   H2O + two disacharide linked murein units, pentapeptide crosslinked tetrapeptide (A2pm->D-ala) (middle of chain) ⇌ Ala-Ala + two disacharide linked murein units, tripeptide crosslinked tetrapeptide (A2pm->D-ala) (middle of chain)  (cytosol)
   Genes: NODE_1_160386_159820

4. murein L,D-carboxypeptidase (murein5p5p) (periplasm), EC 3.4.17.13
   H2O + two linked disacharide pentapeptide murein units (uncrosslinked, middle of chain) ⇌ Ala-Ala + two linked disacharide pentapeptide and tripeptide murein units (uncrosslinked, middle of chain)  (cytosol)
   Genes: NODE_1_160386_159820

5. murein D,D-carboxypeptidase (murein5p3p) (periplasm), EC 3.4.16.4
   H2O + two linked disacharide pentapeptide and tripeptide murein units (uncrosslinked, middle of chain) ⇌ D-Alanine + two linked disacharide tetrapeptide and tripeptide murein units (uncrosslinked, middle of chain)  (cytosol)
   Genes: NODE_1_1008958_1010823 or NODE_1_465733_467370 or NODE_3_432431_430572 or NODE_5_251236_252879 or NODE_8_260901_258346

6. murein D,D-carboxypeptidase (murein5px4px4p) (periplasm), EC 3.4.16.4
   D-Alanine + three disacharide linked murein units (tetrapeptide crosslinked tetrapeptide (A2pm->D-ala) & tetrapeptide corsslinked tetrapeptide (A2pm->D-ala)) (middle of chain) → H2O + three disacharide linked murein units (pentapeptide crosslinked tetrapeptide (A2pm->D-ala) tetrapeptide corsslinked tetrapeptide (A2pm->D-ala)) (middle of chain)  (cytosol)
   Genes: NODE_1_1008958_1010823 or NODE_1_465733_467370 or NODE_3_432431_430572 or NODE_5_251236_252879 or NODE_8_260901_258346

7. murein D,D-carboxypeptidase (murein5p4p) (periplasm), EC 3.4.16.4
   H2O + two linked disacharide pentapeptide and tetrapeptide murein units (uncrosslinked, middle of chain) ⇌ D-Alanine + two linked disacharide tetrapeptide murein units (uncrosslinked, middle of chain)  (cytosol)
   Genes: NODE_1_1008958_1010823 or NODE_1_465733_467370 or NODE_3_432431_430572 or NODE_5_251236_252879 or NODE_8_260901_258346

8. murein L,D-carboxypeptidase (murein4p4p) (periplasm), EC 3.4.17.13
   H2O + two linked disacharide tetrapeptide murein units (uncrosslinked, middle of chain) ⇌ D-Alanine + two linked disacharide tetrapeptide and tripeptide murein units (uncrosslinked, middle of chain)  (cytosol)
   Genes: NODE_1_160386_159820

9. murein L,D-carboxypeptidase (murein4p3p) (periplasm), EC 3.4.17.13
   H2O + two linked disacharide tetrapeptide and tripeptide murein units (uncrosslinked, middle of chain) ⇌ D-Alanine + two linked disacharide tripeptide murein units (uncrosslinked, middle of chain)  (cytosol)
   Genes: NODE_1_160386_159820

10. murein L,D-carboxypeptidase (murein5px3p) (periplasm), EC 3.4.17.13
   H2O + two disacharide linked murein units, pentapeptide corsslinked tripeptide (A2pm->A2pm) (middle of chain) → Ala-Ala + two disacharide linked murein units, tripeptide crosslinked tripeptide (A2pm->A2pm) (middle of chain)  (cytosol)
   Genes: NODE_1_160386_159820

Genes: NODE_1_1008958_1010823, NODE_1_465733_467370, NODE_3_432431_430572, NODE_5_251236_252879, NODE_8_260901_258346, NODE_1_160386_159820

Subsystem: peptidoglycan maturation (meso-diaminopimelate containing)